Exchange and demand reactions in Limosilactobacillus reuteri
Subsystem of Lreu_ca_0531 (Lactobacillus_reuteri_MM41A_GEM), a genome-scale metabolic model of Limosilactobacillus reuteri. It holds 146 reactions.

Boundary reactions, extracellular space, both ways: (R)-Propane-1,2-diol; D-Glucose; H2O; 1,3-Propanediol; H+; 2-Phosphoglycolate; L-Leucine; 3 Hydroxyphenylacetic acid; L-alanine-D-glutamate-meso-2,6-diaminoheptanedioate; 4-Aminobenzoate; L-Alanine; Chloride; L-alanine-D-glutamate-meso-2,6-diaminoheptanedioate-D-alanine; 5-Methylthio-D-ribose; Dextrin; L-Arabinose; L Arabinitol; 4-Aminobutanoate; Acetaldehyde; N-Acetyl-D-glucosamine; Choline; Phosphate; Riboflavin; R Acetoin; Ammonium; 2-Oxoglutarate; L-Malate; D-Alanyl-D-alanine; D-Alanine; L-Glutamine; Glycine; L-Serine; L-Threonine; L-Arginine; Cys-Gly; Maltose; Maltotriose; N-Acetyl-D-glucosamine(anhydrous)N-Acetylmuramic acid; Fe3+; L-Lysine; Ornithine; L-Aspartate; L-Phenylalanine; Potassium; L-Proline; Beta-Alanine; Cellobiose; Butyrate (n-C4:0); Benzyl alcohol; Benzoate; Calcium; Catechol; Cellulose (n=6 repeating units); Chorismate; Magnesium; Mn2+; Co2+; Zinc; Succinate; CO2; Coenzyme A; Cytosine; Cu2+; O2; L-Glutamate; Cytidine; Diacetyl; Deoxycytidine; Dimethyl sulfide; Dimethyl sulfoxide; Deoxyribose; D-Serine; D-Galacturonate; Ethanolamine; Fe2+; D-Fructose; D-Galactose; Beta D-Galactose; D-Glucosamine; D-Gluconate; D Gluconate; D-Glucuronate; Glycine betaine; Glycolate; Glycerol; Guanine; Hydrogen sulfide; L-Histidine; Hypoxanthine; L-Isoleucine; Lactose; Maltohexaose; Maltopentaose; Maltotetraose; D-Mannose; Two linked disacharide pentapeptide murein units (uncrosslinked, middle of chain); Two disacharide linked murein units, pentapeptide crosslinked tetrapeptide (A2pm->D-ala) (middle of chain); Two disacharide linked murein units, pentapeptide corsslinked tripeptide (A2pm->A2pm) (middle of chain); Three linked disacharide pentapeptide murein units (uncrosslinked, middle of chain); Three disacharide linked murein units (pentapeptide crosslinked tetrapeptide (A2pm->D-ala) tetrapeptide corsslinked tetrapeptide (A2pm->D-ala)) (middle of chain); Melibiose; L-Methionine; L Methionine S oxide; L methionine R oxide; S-Methyl-L-methionine; D-Mannitol; Molybdate; Undecaprenyl-diphospho-N-acetylmuramoyl-(N-acetylglucosamine)-L-ala-D-glu-meso-2,6-diaminopimeloyl-D-ala-D-ala; Undecaprenyl diphosphate; Methanesulfonate; Nitrous oxide; NMN; Nitrite; UMP; Nitrate; Uridine; (R)-Pantothenate; Propanal; O-Phospho-L-serine; Putrescine; Pyruvate; Sulfate; Urate; L-Tryptophan; L-Tyrosine; L-Valine; Raffinose; Spermidine; D-Ribose; D-Sorbitol; Shikimate; Sulfur; Sucrose; Thiamin; Thymidine; Thymine; Trehalose; Thiosulfate; Uracil; Xanthine; D-Xylose.

Boundary reactions, cytosol, leaves the system: 5'-deoxyribose; Bis-molybdopterin guanine dinucleotide; Lipoate (protein bound); (2R,4S)-2-methyl-2,3,3,4-tetrahydroxytetrahydrofuran; Siroheme.